A KEGG organism pathway
Organism: Candidatus Bathyarchaeota archaeon BA1 (Prokaryotes > Archaea > Bathyarchaeota > unclassified Bathyarchaeota)
The steps and any description are KEGG's general ones. This genome's genes are matched to them by orthology.
Only part of this genome's gene assignments is listed here.

Reactions:
  Acrylic acid => Propenoyl-CoA. Acetyl-CoA + Acrylic acid <=> Acetate + Propenoyl-CoA (R05509, EC 2.8.3.12). Catalysed by glutaconate CoA-transferase, subunit A: AOA65_0284; glutaconate CoA-transferase, subunit B: AOA65_0283.
  Acrylamide => Acrylic acid. Acrylic acid + Ammonia <=> Acrylamide + H2O (R05551, EC 3.5.1.4). Catalysed by amidase: AOA65_0164.
  2-Phenylacetamide => Phenylacetic acid. 2-Phenylacetamide + H2O <=> Phenylacetic acid + Ammonia (R02540, EC 3.5.1.4). Catalysed by amidase: AOA65_0164.

Name of this pathway: Styrene degradation - Candidatus Bathyarchaeota archaeon BA1
KEGG pathway barc00643
Class: Metabolism > Xenobiotics biodegradation and metabolism
